Cardiolipin Biosynthesis CL(13:0/i-14:0/16:0/a-17:0) (SMP0197422)

Organism: Homo sapiens
Category: Metabolite Pathway / Metabolic

Description
Cardiolipin (CL) is an important component of the inner mitochondrial membrane where it constitutes about 20% of the total lipid composition. It is essential for the optimal function of numerous enzymes that are involved in mitochondrial energy metabolism (Wikipedia). Cardiolipin biosynthesis occurs mainly in the mitochondria, but there also exists an alternative synthesis route for CDP-diacylglycerol that takes place in the endoplasmic reticulum. This second route may supplement this pathway. All membrane-localized enzymes are coloured dark green in the image. First, dihydroxyacetone phosphate (or glycerone phosphate) from glycolysis is used by the cytosolic enzyme glycerol-3-phosphate dehydrogenase [NAD(+)] to synthesize sn-glycerol 3-phosphate. Second, the mitochondrial outer membrane enzyme glycerol-3-phosphate acyltransferase esterifies an acyl-group to the sn-1 position of sn-glycerol 3-phosphate to form 1-acyl-sn-glycerol 3-phosphate (lysophosphatidic acid or LPA). Third, the enzyme 1-acyl-sn-glycerol-3-phosphate acyltransferase converts LPA into phosphatidic acid (PA or 1,2-diacyl-sn-glycerol 3-phosphate) by esterifying an acyl-group to the sn-2 position of the glycerol backbone. PA is then transferred to the inner mitochondrial membrane to continue cardiolipin synthesis. Fourth, magnesium-dependent phosphatidate cytidylyltransferase catalyzes the conversion of PA into CDP-diacylglycerol. Fifth, CDP-diacylglycerol--glycerol-3-phosphate 3-phosphatidyltransferase synthesizes phosphatidylglycerophosphate (PGP). Sixth, phosphatidylglycerophosphatase and protein-tyrosine phosphatase dephosphorylates PGP to form phosphatidylglycerol (PG). Last, cardiolipin synthase catalyzes the synthesis of cardiolipin by transferring a phosphatidyl group from a second CDP-diacylglycerol to PG. It requires a divalent metal cation cofactor.

Reactions among these elements
1. Dihydroxyacetone phosphate + NADH => Glycerol 3-phosphate + NAD; enzyme: Glycerol-3-phosphate dehydrogenase [NAD(+)], cytoplasmic (GPD1)

Proteins
Glycerol-3-phosphate dehydrogenase [NAD(+)], cytoplasmic (GPD1, P21695); 1-Acyl-sn-glycerol-3-phosphate acyltransferase epsilon (AGPAT5, Q9NUQ2); Phosphatidate cytidylyltransferase 2 (CDS2, O95674); CDP-diacylglycerol--glycerol-3-phosphate 3-phosphatidyltransferase, mitochondrial (PGS1, Q32NB8); Phosphatidylglycerophosphatase and protein-tyrosine phosphatase 1 (PTPMT1, Q8WUK0); Cardiolipin synthase (CRLS1, Q9UJA2); Glycerol-3-phosphate acyltransferase

Genes in the diagram
GPAM

Metabolites
Coenzyme A; Cytidine monophosphate; Cytidine triphosphate; Dihydroxyacetone phosphate; Glycerol 3-phosphate; Hydrogen Ion; Isotetradecanoyl-CoA; NAD; NADH; PG(16:0/16:0); Phosphate; Pyrophosphate; Tridecanoyl-CoA; Water

References
PMID 16678169, PMID 21173190, PMID 22409430, PMID 18238778, PMID 24549054, PMID 7772607, PMID 14702039, PMID 17974005